Transport [c, erm] in Saccharomyces cerevisiae S288C
Subsystem of The Consensus Genome-Scale Metabolic Model of Yeast (hongzhonglu/digital_cell_course), a genome-scale metabolic model of Saccharomyces cerevisiae S288C. It holds 72 reactions and 3 genes.

reaction | equation | compartment | EC | gene rule | PMID
laurate transport, cytoplasm-ER membrane | laurate [cytoplasm] ⇌ laurate [endoplasmic reticulum membrane] | several | - | - | -
myristate transport, cytoplasm-ER membrane | myristate [cytoplasm] ⇌ myristate [endoplasmic reticulum membrane] | several | - | - | -
palmitate transport, cytoplasm-ER membrane | palmitate [cytoplasm] ⇌ palmitate [endoplasmic reticulum membrane] | several | - | - | -
palmitoleate transport, cytoplasm-ER membrane | palmitoleate [cytoplasm] ⇌ palmitoleate [endoplasmic reticulum membrane] | several | - | - | -
stearate transport, cytoplasm-ER membrane | stearate [cytoplasm] ⇌ stearate [endoplasmic reticulum membrane] | several | - | - | -
oleate transport, cytoplasm-ER membrane | oleate [cytoplasm] ⇌ oleate [endoplasmic reticulum membrane] | several | - | - | -
malonyl-CoA transport, cytoplasm-ER membrane | malonyl-CoA [cytoplasm] ⇌ malonyl-CoA [endoplasmic reticulum membrane] | several | - | - | -
lauroyl-CoA transport, cytoplasm-ER membrane | lauroyl-CoA [cytoplasm] ⇌ lauroyl-CoA [endoplasmic reticulum membrane] | several | - | - | -
myristoyl-CoA transport, cytoplasm-ER membrane | myristoyl-CoA [cytoplasm] ⇌ myristoyl-CoA [endoplasmic reticulum membrane] | several | - | - | -
palmitoyl-CoA transport, cytoplasm-ER membrane | palmitoyl-CoA [cytoplasm] ⇌ palmitoyl-CoA [endoplasmic reticulum membrane] | several | - | - | -
palmitoleoyl-CoA transport, cytoplasm-ER membrane | palmitoleoyl-CoA(4-) [cytoplasm] ⇌ palmitoleoyl-CoA(4-) [endoplasmic reticulum membrane] | several | - | - | -
stearoyl-CoA transport, cytoplasm-ER membrane | stearoyl-CoA [cytoplasm] ⇌ stearoyl-CoA [endoplasmic reticulum membrane] | several | - | - | -
oleoyl-CoA transport, cytoplasm-ER membrane | oleoyl-CoA [cytoplasm] ⇌ oleoyl-CoA [endoplasmic reticulum membrane] | several | - | - | -
icosanoyl-CoA transport, cytoplasm-ER membrane | icosanoyl-CoA [cytoplasm] ⇌ icosanoyl-CoA [endoplasmic reticulum membrane] | several | - | - | -
docosanoyl-CoA transport, cytoplasm-ER membrane | docosanoyl-CoA [cytoplasm] ⇌ docosanoyl-CoA [endoplasmic reticulum membrane] | several | - | - | -
tetracosanoyl-CoA transport, cytoplasm-ER membrane | tetracosanoyl-CoA [cytoplasm] ⇌ tetracosanoyl-CoA [endoplasmic reticulum membrane] | several | - | - | -
hexacosanoyl-CoA transport, cytoplasm-ER membrane | hexacosanoyl-CoA [cytoplasm] ⇌ hexacosanoyl-CoA [endoplasmic reticulum membrane] | several | - | - | -
H+ transport, cytoplasm-ER membrane | H+ [cytoplasm] ⇌ H+ [endoplasmic reticulum membrane] | several | - | - | -
H2O transport, cytoplasm-ER membrane | H2O [cytoplasm] ⇌ H2O [endoplasmic reticulum membrane] | several | - | AQY2 or AQY1 | -
CO2 transport, cytoplasm-ER membrane | carbon dioxide [cytoplasm] ⇌ carbon dioxide [endoplasmic reticulum membrane] | several | - | - | -
coenzyme A transport, cytoplasm-ER membrane | coenzyme A [cytoplasm] ⇌ coenzyme A [endoplasmic reticulum membrane] | several | - | - | -
NADPH transport, cytoplasm-ER membrane | NADPH [cytoplasm] ⇌ NADPH [endoplasmic reticulum membrane] | several | - | - | -
NADP(+) transport, cytoplasm-ER membrane | NADP(+) [cytoplasm] ⇌ NADP(+) [endoplasmic reticulum membrane] | several | - | - | -
O2 transport, cytoplasm-ER membrane | oxygen [cytoplasm] ⇌ oxygen [endoplasmic reticulum membrane] | several | - | - | -
NADH transport, cytoplasm-ER membrane | NADH [cytoplasm] ⇌ NADH [endoplasmic reticulum membrane] | several | - | - | -
NAD transport, cytoplasm-ER membrane | NAD [cytoplasm] ⇌ NAD [endoplasmic reticulum membrane] | several | - | - | -
glycerol 3-phosphate transport, cytoplasm-ER membrane | glycerol 3-phosphate [cytoplasm] ⇌ glycerol 3-phosphate [endoplasmic reticulum membrane] | several | - | - | -
dihydroxyacetone phosphate transport, cytoplasm-ER membrane | dihydroxyacetone phosphate [cytoplasm] ⇌ dihydroxyacetone phosphate [endoplasmic reticulum membrane] | several | - | - | -
diphosphate transport, cytoplasm-ER membrane | diphosphate [cytoplasm] ⇌ diphosphate [endoplasmic reticulum membrane] | several | - | - | -
phosphate transport, cytoplasm-ER membrane | phosphate [cytoplasm] ⇌ phosphate [endoplasmic reticulum membrane] | several | - | - | -
CTP transport, cytoplasm-ER membrane | CTP [cytoplasm] ⇌ CTP [endoplasmic reticulum membrane] | several | - | - | -
CDP transport, cytoplasm-ER membrane | CDP [cytoplasm] ⇌ CDP [endoplasmic reticulum membrane] | several | - | - | -
CMP transport, cytoplasm-ER membrane | CMP [cytoplasm] ⇌ CMP [endoplasmic reticulum membrane] | several | - | - | -
CDP-ethanolamine transport, cytoplasm-ER membrane | CDP-ethanolamine [cytoplasm] ⇌ CDP-ethanolamine [endoplasmic reticulum membrane] | several | - | - | -
CDP-choline transport, cytoplasm-ER membrane | CDP-choline [cytoplasm] ⇌ CDP-choline [endoplasmic reticulum membrane] | several | - | - | -
ATP transport, cytoplasm-ER membrane | ATP [cytoplasm] ⇌ ATP [endoplasmic reticulum membrane] | several | - | - | -
AMP transport, cytoplasm-ER membrane | AMP [cytoplasm] ⇌ AMP [endoplasmic reticulum membrane] | several | - | - | -
L-serine transport, cytoplasm-ER membrane | L-serine [cytoplasm] ⇌ L-serine [endoplasmic reticulum membrane] | several | - | GAP1 | -
myo-inositol transport, cytoplasm-ER membrane | myo-inositol [cytoplasm] ⇌ myo-inositol [endoplasmic reticulum membrane] | several | - | - | -
S-adenosyl-L-methionine transport, cytoplasm-ER membrane | S-adenosyl-L-methionine [cytoplasm] ⇌ S-adenosyl-L-methionine [endoplasmic reticulum membrane] | several | - | - | -
S-adenosyl-L-homocysteine transport, cytoplasm-ER membrane | S-adenosyl-L-homocysteine [cytoplasm] ⇌ S-adenosyl-L-homocysteine [endoplasmic reticulum membrane] | several | - | - | -
episterol transport, cytoplasm-ER membrane | episterol [cytoplasm] ⇌ episterol [endoplasmic reticulum membrane] | several | - | - | -
fecosterol transport, cytoplasm-ER membrane | fecosterol [cytoplasm] ⇌ fecosterol [endoplasmic reticulum membrane] | several | - | - | -
lanosterol transport, cytoplasm-ER membrane | lanosterol [cytoplasm] ⇌ lanosterol [endoplasmic reticulum membrane] | several | - | - | -
ergosterol transport, cytoplasm-ER membrane | ergosterol [cytoplasm] ⇌ ergosterol [endoplasmic reticulum membrane] | several | - | - | -
zymosterol transport, cytoplasm-ER membrane | zymosterol [cytoplasm] ⇌ zymosterol [endoplasmic reticulum membrane] | several | - | - | -
diglyceride (1-16:0, 2-16:1) transport, cytoplasm-ER membrane | diglyceride (1-16:0, 2-16:1) [cytoplasm] ⇌ diglyceride (1-16:0, 2-16:1) [endoplasmic reticulum membrane] | several | - | - | -
diglyceride (1-16:1, 2-16:1) transport, cytoplasm-ER membrane | diglyceride (1-16:1, 2-16:1) [cytoplasm] ⇌ diglyceride (1-16:1, 2-16:1) [endoplasmic reticulum membrane] | several | - | - | -
diglyceride (1-18:0, 2-16:1) transport, cytoplasm-ER membrane | diglyceride (1-18:0, 2-16:1) [cytoplasm] ⇌ diglyceride (1-18:0, 2-16:1) [endoplasmic reticulum membrane] | several | - | - | -
diglyceride (1-18:1, 2-16:1) transport, cytoplasm-ER membrane | diglyceride (1-18:1, 2-16:1) [cytoplasm] ⇌ diglyceride (1-18:1, 2-16:1) [endoplasmic reticulum membrane] | several | - | - | -
diglyceride (1-16:0, 2-18:1) transport, cytoplasm-ER membrane | diglyceride (1-16:0, 2-18:1) [cytoplasm] ⇌ diglyceride (1-16:0, 2-18:1) [endoplasmic reticulum membrane] | several | - | - | -
diglyceride (1-16:1, 2-18:1) transport, cytoplasm-ER membrane | diglyceride (1-16:1, 2-18:1) [cytoplasm] ⇌ diglyceride (1-16:1, 2-18:1) [endoplasmic reticulum membrane] | several | - | - | -
diglyceride (1-18:0, 2-18:1) transport, cytoplasm-ER membrane | diglyceride (1-18:0, 2-18:1) [cytoplasm] ⇌ diglyceride (1-18:0, 2-18:1) [endoplasmic reticulum membrane] | several | - | - | -
diglyceride (1-18:1, 2-18:1) transport, cytoplasm-ER membrane | diglyceride (1-18:1, 2-18:1) [cytoplasm] ⇌ diglyceride (1-18:1, 2-18:1) [endoplasmic reticulum membrane] | several | - | - | -
1-phosphatidyl-1D-myo-inositol (1-16:0, 2-16:1) transport, cytoplasm-ER membrane | 1-phosphatidyl-1D-myo-inositol (1-16:0, 2-16:1) [cytoplasm] ⇌ 1-phosphatidyl-1D-myo-inositol (1-16:0, 2-16:1) [endoplasmic reticulum membrane] | several | - | - | -
1-phosphatidyl-1D-myo-inositol (1-16:1, 2-16:1) transport, cytoplasm-ER membrane | 1-phosphatidyl-1D-myo-inositol (1-16:1, 2-16:1) [cytoplasm] ⇌ 1-phosphatidyl-1D-myo-inositol (1-16:1, 2-16:1) [endoplasmic reticulum membrane] | several | - | - | -
1-phosphatidyl-1D-myo-inositol (1-18:0, 2-16:1) transport, cytoplasm-ER membrane | 1-phosphatidyl-1D-myo-inositol (1-18:0, 2-16:1) [cytoplasm] ⇌ 1-phosphatidyl-1D-myo-inositol (1-18:0, 2-16:1) [endoplasmic reticulum membrane] | several | - | - | -
1-phosphatidyl-1D-myo-inositol (1-18:1, 2-16:1) transport, cytoplasm-ER membrane | 1-phosphatidyl-1D-myo-inositol (1-18:1, 2-16:1) [cytoplasm] ⇌ 1-phosphatidyl-1D-myo-inositol (1-18:1, 2-16:1) [endoplasmic reticulum membrane] | several | - | - | -
1-phosphatidyl-1D-myo-inositol (1-16:0, 2-18:1) transport, cytoplasm-ER membrane | 1-phosphatidyl-1D-myo-inositol (1-16:0, 2-18:1) [cytoplasm] ⇌ 1-phosphatidyl-1D-myo-inositol (1-16:0, 2-18:1) [endoplasmic reticulum membrane] | several | - | - | -
1-phosphatidyl-1D-myo-inositol (1-16:1, 2-18:1) transport, cytoplasm-ER membrane | 1-phosphatidyl-1D-myo-inositol (1-16:1, 2-18:1) [cytoplasm] ⇌ 1-phosphatidyl-1D-myo-inositol (1-16:1, 2-18:1) [endoplasmic reticulum membrane] | several | - | - | -
1-phosphatidyl-1D-myo-inositol (1-18:0, 2-18:1) transport, cytoplasm-ER membrane | 1-phosphatidyl-1D-myo-inositol (1-18:0, 2-18:1) [cytoplasm] ⇌ 1-phosphatidyl-1D-myo-inositol (1-18:0, 2-18:1) [endoplasmic reticulum membrane] | several | - | - | -
1-phosphatidyl-1D-myo-inositol (1-18:1, 2-18:1) transport, cytoplasm-ER membrane | 1-phosphatidyl-1D-myo-inositol (1-18:1, 2-18:1) [cytoplasm] ⇌ 1-phosphatidyl-1D-myo-inositol (1-18:1, 2-18:1) [endoplasmic reticulum membrane] | several | - | - | -
sn-glycero-3-phosphocholine transport, ER membrane-cytoplasm | sn-glycero-3-phosphocholine [endoplasmic reticulum membrane] ⇌ sn-glycero-3-phosphocholine [cytoplasm] | several | - | - | -
ergosterol ester transport, ER membrane-cytoplasm | ergosterol ester backbone [endoplasmic reticulum membrane] ⇌ ergosterol ester backbone [cytoplasm] | several | - | - | -
phosphatidyl-L-serine transport, ER membrane-cytoplasm | phosphatidyl-L-serine backbone [endoplasmic reticulum membrane] ⇌ phosphatidyl-L-serine backbone [cytoplasm] | several | - | - | -
phosphatidylcholine transport, ER membrane-cytoplasm | phosphatidylcholine backbone [endoplasmic reticulum membrane] ⇌ phosphatidylcholine backbone [cytoplasm] | several | - | - | -
phosphatidylethanolamine transport, ER membrane-cytoplasm | phosphatidylethanolamine backbone [endoplasmic reticulum membrane] ⇌ phosphatidylethanolamine backbone [cytoplasm] | several | - | - | -
triglyceride transport, ER membrane-cytoplasm | triglyceride backbone [endoplasmic reticulum membrane] ⇌ triglyceride backbone [cytoplasm] | several | - | - | -
phosphatidate transport | phosphatidate backbone [endoplasmic reticulum membrane] → phosphatidate backbone [cytoplasm] | several | - | - | -
diglyceride transport | diglyceride backbone [endoplasmic reticulum membrane] → diglyceride backbone [cytoplasm] | several | - | - | -
sn-2-acyl-1-lysophosphatidylinositol transport | sn-2-acyl-1-lysophosphatidylinositol backbone [endoplasmic reticulum membrane] → sn-2-acyl-1-lysophosphatidylinositol backbone [cytoplasm] | several | - | - | -
ATP transport | ATP [cytoplasm] + ADP [endoplasmic reticulum membrane] ⇌ ADP [cytoplasm] + ATP [endoplasmic reticulum membrane] | several | 2.7.4.6 | - | -